A KEGG organism pathway
Organism: Bartonella sp. JB15 (Prokaryotes > Bacteria > Alphaproteobacteria > Bartonella)
The steps and any description are KEGG's general ones. This genome's genes are matched to them by orthology.

Reactions
L-Glutamate <=> Ammonia + 2-Oxoglutarate. L-Glutamate + NAD+ + H2O <=> 2-Oxoglutarate + Ammonia + NADH + H+ (R00243, EC 1.4.1.2). Catalysed by glutamate dehydrogenase: BJB15x_011750.
L-Glutamate => L-Glutamine. ATP + L-Glutamate + Ammonia <=> ADP + Orthophosphate + L-Glutamine (R00253, EC 6.3.1.2). Catalysed by glutamine synthetase: BJB15x_001060, BJB15x_004940.
L-Glutamine => Ammonia + L-Glutamate. L-Glutamine + H2O <=> L-Glutamate + Ammonia (R00256, EC 3.5.1.2, 6.3.5.5). Catalysed by carbamoyl-phosphate synthase large subunit: BJB15x_002070; carbamoyl-phosphate synthase small subunit: BJB15x_002080; phosphoribosylformylglycinamidine synthase subunit PurQ / glutaminase: BJB15x_005420.
L-Glutamine => Carbamoyl phosphate. 2 ATP + L-Glutamine + HCO3- + H2O <=> 2 ADP + Orthophosphate + L-Glutamate + Carbamoyl phosphate (R00575, EC 6.3.5.5). Catalysed by carbamoyl-phosphate synthase large subunit: BJB15x_002070; carbamoyl-phosphate synthase small subunit: BJB15x_002080.
L-Glutamine => D-Glucosamine 6-phosphate. L-Glutamine + D-Fructose 6-phosphate <=> L-Glutamate + D-Glucosamine 6-phosphate (R00768, EC 2.6.1.16). Catalysed by glutamine---fructose-6-phosphate transaminase (isomerizing): BJB15x_005200.
L-Glutamine => 5-Phosphoribosylamine. 5-Phosphoribosylamine + Diphosphate + L-Glutamate <=> L-Glutamine + 5-Phospho-alpha-D-ribose 1-diphosphate + H2O (R01072, EC 2.4.2.14). Catalysed by amidophosphoribosyltransferase: BJB15x_003870.
L-Aspartate <=> Oxaloacetate. L-Aspartate + 2-Oxoglutarate <=> Oxaloacetate + L-Glutamate (R00355, EC 2.6.1.1). Catalysed by aspartate aminotransferase: BJB15x_002050.
L-Asparagine => L-Aspartate. L-Asparagine + H2O <=> L-Aspartate + Ammonia (R00485, EC 3.5.1.1). Catalysed by L-asparaginase: BJB15x_000190.
L-Aspartate => N6-(1,2-Dicarboxyethyl)-AMP. GTP + IMP + L-Aspartate <=> GDP + Orthophosphate + N6-(1,2-Dicarboxyethyl)-AMP (R01135, EC 6.3.4.4). Catalysed by adenylosuccinate synthase: BJB15x_000960.
N6-(1,2-Dicarboxyethyl)-AMP => Fumarate. N6-(1,2-Dicarboxyethyl)-AMP <=> Fumarate + AMP (R01083, EC 4.3.2.2). Catalysed by adenylosuccinate lyase: BJB15x_005460.
L-Aspartate => N-Carbamoyl-L-aspartate. Carbamoyl phosphate + L-Aspartate <=> Orthophosphate + N-Carbamoyl-L-aspartate (R01397, EC 2.1.3.2). Catalysed by aspartate carbamoyltransferase catalytic subunit: BJB15x_006420.
L-Aspartate => N-(L-Arginino)succinate. ATP + L-Citrulline + L-Aspartate <=> AMP + Diphosphate + N-(L-Arginino)succinate (R01954, EC 6.3.4.5). Catalysed by argininosuccinate synthase: BJB15x_012440.
N-(L-Arginino)succinate => Fumarate. N-(L-Arginino)succinate <=> Fumarate + L-Arginine (R01086, EC 4.3.2.1). Catalysed by argininosuccinate lyase: BJB15x_011810.

The pathway described above: Alanine, aspartate and glutamate metabolism - Bartonella sp. JB15
KEGG pathway bart00250
Class: Metabolism > Amino acid metabolism
